KBase model GCF_000019405.1: One carbon pool by folate
Organism: Histophilus somni 2336
7 reactions and 4 genes.
The model file names no subsystems; reactions are grouped by the subsystem or pathway that their identifiers have in BiGG, VMH, KEGG or MetaCyc, so a group may be only a fragment of its pathway.

- NADP + 5-Methyltetrahydrofolate ⇌ NADPH + H+ + 5-10-Methylenetetrahydrofolate in the cytosol. 5-methyltetrahydrofolate:NADP+ oxidoreductase (EC 1.5.1.20), encoded by metF [HSM_RS05415].
- NADP + 5-10-Methylenetetrahydrofolate ⇌ NADPH + 5-10-Methenyltetrahydrofolate in the cytosol. 5,10-methylenetetrahydrofolate:NADP+ oxidoreductase (EC 1.5.1.5), encoded by folD [HSM_RS04430].
- H2O + 5-10-Methenyltetrahydrofolate ⇌ H+ + 10-Formyltetrahydrofolate in the cytosol. 5,10-Methenyltetrahydrofolate 5-hydrolase(decyclizing) (EC 3.5.4.9), encoded by folD [HSM_RS04430].
- NAD + 5-Methyltetrahydrofolate ⇌ NADH + H+ + 5-10-Methylenetetrahydrofolate in the cytosol. 5-methyltetrahydrofolate:NAD+ oxidoreductase (EC 1.5.1.20), encoded by metF [HSM_RS05415].
- ATP + 5-Formyltetrahydrofolate → ADP + Phosphate + 5-10-Methenyltetrahydrofolate in the cytosol. 5-Formyltetrahydrofolate cyclo-ligase (ADP-forming) (EC 6.3.3.2), encoded by HSM_RS05665.
- NADP + Tetrahydrofolate ⇌ NADPH + H+ + Dihydrofolate in the cytosol. 5,6,7,8-Tetrahydrofolate:NADP+ oxidoreductase (EC 1.5.1.3), encoded by folA [HSM_RS00280].
- NADP + Dihydrofolate ⇌ NADPH + H+ + Folate in the cytosol. Dihydrofolate:NADP+ oxidoreductase (EC 1.5.1.3), encoded by folA [HSM_RS00280].

Genes: metF, folD, HSM_RS05665, folA